Taurine and hypotaurine metabolism - Klebsiella pneumoniae subsp. pneumoniae KPNIH24
KEGG pathway kph00430
Organism: Klebsiella pneumoniae subsp. pneumoniae KPNIH24 (Prokaryotes > Bacteria > Enterobacteria > Klebsiella)
Projected from a reference pathway through KEGG orthologs, so not all of it need apply to this organism.
Class: Metabolism > Metabolism of other amino acids

Phosphate acetyltransferase-acetate kinase pathway, acetyl-CoA => acetate (module M00579, complete in this genome)
(1) Acetyl-CoA <=> Acetyl phosphate. Acetyl-CoA + Orthophosphate <=> CoA + Acetyl phosphate (R00230, EC 2.3.1.8). Catalysed by phosphate acetyltransferase: KPNIH24_09885.
(2) Acetyl phosphate <=> Acetate. ATP + Acetate <=> ADP + Acetyl phosphate (R00315, EC 2.7.2.1). Catalysed by acetate kinase: KPNIH24_09890.

Further reactions
  2-Oxoglutarate + Taurine => L-Glutamate + Sulfoacetaldehyde. Taurine + 2-Oxoglutarate <=> Sulfoacetaldehyde + L-Glutamate (R01684, EC 2.6.1.55). Catalysed by taurine---2-oxoglutarate transaminase: KPNIH24_21750.
  Sulfoacetaldehyde => 2-Hydroxyethanesulfonate. Sulfoacetaldehyde + NADPH + H+ <=> 2-Hydroxyethanesulfonate + NADP+ (R02600, EC 1.1.1.313). Catalysed by sulfoacetaldehyde reductase: KPNIH24_21755.
  Taurine => 5-L-Glutamyl-taurine. (5-L-Glutamyl)-peptide + Taurine <=> Peptide + 5-L-Glutamyl-taurine (R01687, EC 2.3.2.2). Catalysed by gamma-glutamyltranspeptidase / glutathione hydrolase: ggt (KPNIH24_24730).
  Taurine => Aminoacetaldehyde + Sulfite. Taurine + 2-Oxoglutarate + Oxygen <=> Sulfite + Aminoacetaldehyde + Succinate + CO2 (R05320, EC 1.14.11.17). Catalysed by taurine dioxygenase: tauD (KPNIH24_23535).

Modules complete in this genome
  Phosphate acetyltransferase-acetate kinase pathway, acetyl-CoA => acetate (M00579)
